Lactobacillus rhamnosus strain 214_LRHA (Tjmoutinho/Lactobacillus): Transport (part 2 of 2)
Organism: Lacticaseibacillus rhamnosus
111 reactions and 116 genes.
The model file names no subsystems; reactions are grouped by the subsystem or pathway that their identifiers have in BiGG, VMH, KEGG or MetaCyc, so a group may be only a fragment of its pathway.

52. ATP phosphohydrolase (disaccharide-importing), EC 3.6.3.18
   H2O [cytosol] + ATP [cytosol] + Amylotriose [extracellular] → ADP [cytosol] + Phosphate [cytosol] + H+ [cytosol] + Amylotriose [cytosol]
   Genes: 47715__SBML_DOTfSBML_DOT__peg_._1145

53. D-alanine transport via proton symport, EC 2.A.3.1.-
   H+ [extracellular] + D-Alanine [extracellular] ⇌ H+ [cytosol] + D-Alanine [cytosol]
   Genes: 47715__SBML_DOTfSBML_DOT__peg_._65 or 47715__SBML_DOTfSBML_DOT__peg_._65

54. monosaccharide-transporting ATPase, EC 3.6.3.17
   H2O [cytosol] + ATP [cytosol] + Thyminose [extracellular] → ADP [cytosol] + Phosphate [cytosol] + H+ [cytosol] + Thyminose [cytosol]
   Genes: 47715__SBML_DOTfSBML_DOT__peg_._1928 and 47715__SBML_DOTfSBML_DOT__peg_._1929 and 47715__SBML_DOTfSBML_DOT__peg_._1930

55. Maltose-ABC transport, EC 3.6.3.18, 3.6.3.19, 3.A.1.1.-
   H2O [cytosol] + ATP [cytosol] + Maltose [extracellular] → ADP [cytosol] + Phosphate [cytosol] + H+ [cytosol] + Maltose [cytosol]
   Genes: 47715__SBML_DOTfSBML_DOT__peg_._1145

56. Isethionate transport via ABC system
   H2O [cytosol] + ATP [cytosol] + Isethionate [extracellular] → ADP [cytosol] + Phosphate [cytosol] + H+ [cytosol] + Isethionate [cytosol]
   Genes: 47715__SBML_DOTfSBML_DOT__peg_._1058

57. butanesulfonate transport via ABC system
   H2O [cytosol] + ATP [cytosol] + butanesulfonate [extracellular] → ADP [cytosol] + Phosphate [cytosol] + H+ [cytosol] + butanesulfonate [cytosol]
   Genes: 47715__SBML_DOTfSBML_DOT__peg_._1058

58. L-lysine reversible transport via proton symport
   L-Lysine [extracellular] + H+ [extracellular] ⇌ L-Lysine [cytosol] + H+ [cytosol]
   Genes: 47715__SBML_DOTfSBML_DOT__peg_._1189

59. Glycine betaine transport via ABC system, EC 3.A.1.12.-
   H2O [cytosol] + ATP [cytosol] + BET [extracellular] → ADP [cytosol] + Phosphate [cytosol] + H+ [cytosol] + BET [cytosol]
   Genes: ((47715__SBML_DOTfSBML_DOT__peg_._1314 or 47715__SBML_DOTfSBML_DOT__peg_._1694) and (47715__SBML_DOTfSBML_DOT__peg_._1315 or 47715__SBML_DOTfSBML_DOT__peg_._1694) and (47715__SBML_DOTfSBML_DOT__peg_._1316 or 47715__SBML_DOTfSBML_DOT__peg_._1695)) or (47715__SBML_DOTfSBML_DOT__peg_._1316 or 47715__SBML_DOTfSBML_DOT__peg_._1695)

60. Gly-Try ABC transporters, EC 3.A.1.5.-
   H2O [cytosol] + ATP [cytosol] + Gly-Tyr [extracellular] → ADP [cytosol] + Phosphate [cytosol] + H+ [cytosol] + Gly-Tyr [cytosol]
   Genes: (47715__SBML_DOTfSBML_DOT__peg_._1723 or 47715__SBML_DOTfSBML_DOT__peg_._1849 or 47715__SBML_DOTfSBML_DOT__peg_._2359) or (47715__SBML_DOTfSBML_DOT__peg_._1721 or 47715__SBML_DOTfSBML_DOT__peg_._1852 or 47715__SBML_DOTfSBML_DOT__peg_._2361) or (47715__SBML_DOTfSBML_DOT__peg_._1724 or 47715__SBML_DOTfSBML_DOT__peg_._1850 or 47715__SBML_DOTfSBML_DOT__peg_._2360) or (47715__SBML_DOTfSBML_DOT__peg_._1720 or 47715__SBML_DOTfSBML_DOT__peg_._1948 or 47715__SBML_DOTfSBML_DOT__peg_._2178 or 47715__SBML_DOTfSBML_DOT__peg_._2293 or 47715__SBML_DOTfSBML_DOT__peg_._2294 or 47715__SBML_DOTfSBML_DOT__peg_._2363 or 47715__SBML_DOTfSBML_DOT__peg_._2364 or 47715__SBML_DOTfSBML_DOT__peg_._2951)

61. ATP phosphohydrolase (ferric-ion-transporting), EC 3.6.3.30, 7.2.2.e
   H2O [cytosol] + ATP [cytosol] + fe3 [extracellular] → ADP [cytosol] + Phosphate [cytosol] + H+ [cytosol] + fe3 [cytosol]

62. Proton sodium antiport
   H+ [cytosol] + Na+ [extracellular] ⇌ H+ [extracellular] + Na+ [cytosol]
   Genes: (47715__SBML_DOTfSBML_DOT__peg_._1879 or 47715__SBML_DOTfSBML_DOT__peg_._805) or 47715__SBML_DOTfSBML_DOT__peg_._714 or 47715__SBML_DOTfSBML_DOT__peg_._714

63. manganese transport in via proton symport, EC 2.A.55.-.-
   Mn2+ [extracellular] + H+ [extracellular] → Mn2+ [cytosol] + H+ [cytosol]
   Genes: 47715__SBML_DOTfSBML_DOT__peg_._2323 or 47715__SBML_DOTfSBML_DOT__peg_._368

64. cobalt transport in/out via permease (no H+)
   Co2+ [cytosol] ⇌ Co2+ [extracellular]
   Genes: 47715__SBML_DOTfSBML_DOT__peg_._874 or 47715__SBML_DOTfSBML_DOT__peg_._980

65. arsenobetaine transport in via ABC system
   H2O [cytosol] + ATP [cytosol] + ARSENOBETAINE [extracellular] → ADP [cytosol] + Phosphate [cytosol] + H+ [cytosol] + ARSENOBETAINE [cytosol]
   Genes: (47715__SBML_DOTfSBML_DOT__peg_._1314 or 47715__SBML_DOTfSBML_DOT__peg_._1694) and (47715__SBML_DOTfSBML_DOT__peg_._1315 or 47715__SBML_DOTfSBML_DOT__peg_._1694) and (47715__SBML_DOTfSBML_DOT__peg_._1316 or 47715__SBML_DOTfSBML_DOT__peg_._1695)

66. L-methionine S-oxide transport via ABC system
   H2O [cytosol] + ATP [cytosol] + L-Methionine S-oxide [extracellular] → ADP [cytosol] + Phosphate [cytosol] + H+ [cytosol] + L-Methionine S-oxide [cytosol]
   Genes: (47715__SBML_DOTfSBML_DOT__peg_._11 or 47715__SBML_DOTfSBML_DOT__peg_._139 or 47715__SBML_DOTfSBML_DOT__peg_._2637 or 47715__SBML_DOTfSBML_DOT__peg_._855) and 47715__SBML_DOTfSBML_DOT__peg_._141

67. Mercury (Hg+2) ABC transporter
   H2O [cytosol] + ATP [cytosol] + Hg2+ [cytosol] → ADP [cytosol] + Phosphate [cytosol] + H+ [cytosol] + Hg2+ [extracellular]
   Genes: 47715__SBML_DOTfSBML_DOT__peg_._1468 or 47715__SBML_DOTfSBML_DOT__peg_._2742 or 47715__SBML_DOTfSBML_DOT__peg_._610

68. oligopeptide-transporting ATPase, EC 3.6.3.23, 3.A.1.5.-
   H2O [cytosol] + ATP [cytosol] + Ala-Leu [extracellular] → ADP [cytosol] + Phosphate [cytosol] + H+ [cytosol] + Ala-Leu [cytosol]
   Genes: (47715__SBML_DOTfSBML_DOT__peg_._1723 or 47715__SBML_DOTfSBML_DOT__peg_._1849 or 47715__SBML_DOTfSBML_DOT__peg_._2359) or (47715__SBML_DOTfSBML_DOT__peg_._1721 or 47715__SBML_DOTfSBML_DOT__peg_._1852 or 47715__SBML_DOTfSBML_DOT__peg_._2361) or (47715__SBML_DOTfSBML_DOT__peg_._1724 or 47715__SBML_DOTfSBML_DOT__peg_._1850 or 47715__SBML_DOTfSBML_DOT__peg_._2360) or (47715__SBML_DOTfSBML_DOT__peg_._1720 or 47715__SBML_DOTfSBML_DOT__peg_._1948 or 47715__SBML_DOTfSBML_DOT__peg_._2178 or 47715__SBML_DOTfSBML_DOT__peg_._2293 or 47715__SBML_DOTfSBML_DOT__peg_._2294 or 47715__SBML_DOTfSBML_DOT__peg_._2363 or 47715__SBML_DOTfSBML_DOT__peg_._2364 or 47715__SBML_DOTfSBML_DOT__peg_._2951)

69. cysteate transport via ABC system
   H2O [cytosol] + ATP [cytosol] + L-Cysteate [extracellular] → ADP [cytosol] + Phosphate [cytosol] + H+ [cytosol] + L-Cysteate [cytosol]
   Genes: 47715__SBML_DOTfSBML_DOT__peg_._1058

70. oligopeptide-transporting ATPase, EC 3.6.3.23
   H2O [cytosol] + ATP [cytosol] + gly-asp-L [extracellular] → ADP [cytosol] + Phosphate [cytosol] + H+ [cytosol] + gly-asp-L [cytosol]
   Genes: (47715__SBML_DOTfSBML_DOT__peg_._1723 or 47715__SBML_DOTfSBML_DOT__peg_._1849 or 47715__SBML_DOTfSBML_DOT__peg_._2359) or (47715__SBML_DOTfSBML_DOT__peg_._1721 or 47715__SBML_DOTfSBML_DOT__peg_._1852 or 47715__SBML_DOTfSBML_DOT__peg_._2361) or (47715__SBML_DOTfSBML_DOT__peg_._1724 or 47715__SBML_DOTfSBML_DOT__peg_._1850 or 47715__SBML_DOTfSBML_DOT__peg_._2360) or (47715__SBML_DOTfSBML_DOT__peg_._1720 or 47715__SBML_DOTfSBML_DOT__peg_._1948 or 47715__SBML_DOTfSBML_DOT__peg_._2178 or 47715__SBML_DOTfSBML_DOT__peg_._2293 or 47715__SBML_DOTfSBML_DOT__peg_._2294 or 47715__SBML_DOTfSBML_DOT__peg_._2363 or 47715__SBML_DOTfSBML_DOT__peg_._2364 or 47715__SBML_DOTfSBML_DOT__peg_._2951)

71. MOPS transport via ABC system
   H2O [cytosol] + ATP [cytosol] + MOPS [extracellular] → ADP [cytosol] + Phosphate [cytosol] + H+ [cytosol] + MOPS [cytosol]
   Genes: 47715__SBML_DOTfSBML_DOT__peg_._1058

72. cytochrome oxidase bd (menaquinol-8: 2 protons)
   0.5 O2 [cytosol] + 2 H+ [cytosol] + Menaquinol 8 [cytosol] → H2O [cytosol] + 2 H+ [extracellular] + Menaquinone 8 [cytosol]
   Genes: (47715__SBML_DOTfSBML_DOT__peg_._2313 or 47715__SBML_DOTfSBML_DOT__peg_._52 or 47715__SBML_DOTfSBML_DOT__peg_._53) or (47715__SBML_DOTfSBML_DOT__peg_._2314 or 47715__SBML_DOTfSBML_DOT__peg_._52 or 47715__SBML_DOTfSBML_DOT__peg_._53)

73. Crotono-betaine ABC transport
   H2O [cytosol] + ATP [cytosol] + crotonobetaine [extracellular] → ADP [cytosol] + Phosphate [cytosol] + H+ [cytosol] + crotonobetaine [cytosol]
   Genes: (47715__SBML_DOTfSBML_DOT__peg_._1314 or 47715__SBML_DOTfSBML_DOT__peg_._1694) and (47715__SBML_DOTfSBML_DOT__peg_._1315 or 47715__SBML_DOTfSBML_DOT__peg_._1694) and (47715__SBML_DOTfSBML_DOT__peg_._1316 or 47715__SBML_DOTfSBML_DOT__peg_._1695)

74. sulfoacetate transport via ABC system
   H2O [cytosol] + ATP [cytosol] + Sulfoacetate [extracellular] → ADP [cytosol] + Phosphate [cytosol] + H+ [cytosol] + Sulfoacetate [cytosol]
   Genes: 47715__SBML_DOTfSBML_DOT__peg_._1058

75. Dipeptide transport via ABC system (gly-pro-L), EC 3.A.1.5.-
   H2O [cytosol] + ATP [cytosol] + gly-pro-L [extracellular] → ADP [cytosol] + Phosphate [cytosol] + H+ [cytosol] + gly-pro-L [cytosol]
   Genes: (47715__SBML_DOTfSBML_DOT__peg_._1723 or 47715__SBML_DOTfSBML_DOT__peg_._1849 or 47715__SBML_DOTfSBML_DOT__peg_._2359) or (47715__SBML_DOTfSBML_DOT__peg_._1721 or 47715__SBML_DOTfSBML_DOT__peg_._1852 or 47715__SBML_DOTfSBML_DOT__peg_._2361) or (47715__SBML_DOTfSBML_DOT__peg_._1724 or 47715__SBML_DOTfSBML_DOT__peg_._1850 or 47715__SBML_DOTfSBML_DOT__peg_._2360) or (47715__SBML_DOTfSBML_DOT__peg_._1720 or 47715__SBML_DOTfSBML_DOT__peg_._1948 or 47715__SBML_DOTfSBML_DOT__peg_._2178 or 47715__SBML_DOTfSBML_DOT__peg_._2293 or 47715__SBML_DOTfSBML_DOT__peg_._2294 or 47715__SBML_DOTfSBML_DOT__peg_._2363 or 47715__SBML_DOTfSBML_DOT__peg_._2364 or 47715__SBML_DOTfSBML_DOT__peg_._2951)

76. maltohexaose transport via ABC system
   H2O [cytosol] + ATP [cytosol] + Maltohexaose [extracellular] → ADP [cytosol] + Phosphate [cytosol] + H+ [cytosol] + Maltohexaose [cytosol]
   Genes: 47715__SBML_DOTfSBML_DOT__peg_._1145

77. Gly-Leu ABC transporters, EC 3.A.1.5.-
   H2O [cytosol] + ATP [cytosol] + Gly-Leu [extracellular] → ADP [cytosol] + Phosphate [cytosol] + H+ [cytosol] + Gly-Leu [cytosol]
   Genes: (47715__SBML_DOTfSBML_DOT__peg_._1723 or 47715__SBML_DOTfSBML_DOT__peg_._1849 or 47715__SBML_DOTfSBML_DOT__peg_._2359) or (47715__SBML_DOTfSBML_DOT__peg_._1721 or 47715__SBML_DOTfSBML_DOT__peg_._1852 or 47715__SBML_DOTfSBML_DOT__peg_._2361) or (47715__SBML_DOTfSBML_DOT__peg_._1724 or 47715__SBML_DOTfSBML_DOT__peg_._1850 or 47715__SBML_DOTfSBML_DOT__peg_._2360) or (47715__SBML_DOTfSBML_DOT__peg_._1720 or 47715__SBML_DOTfSBML_DOT__peg_._1948 or 47715__SBML_DOTfSBML_DOT__peg_._2178 or 47715__SBML_DOTfSBML_DOT__peg_._2293 or 47715__SBML_DOTfSBML_DOT__peg_._2294 or 47715__SBML_DOTfSBML_DOT__peg_._2363 or 47715__SBML_DOTfSBML_DOT__peg_._2364 or 47715__SBML_DOTfSBML_DOT__peg_._2951)

78. ABC-type manganese permease complex, EC 3.6.3.35, 3.A.1.15.-, 7.2.2.c
   H2O [cytosol] + ATP [cytosol] + Mn2+ [extracellular] → ADP [cytosol] + Phosphate [cytosol] + Mn2+ [cytosol] + H+ [cytosol]
   Genes: 47715__SBML_DOTfSBML_DOT__peg_._2332 and 47715__SBML_DOTfSBML_DOT__peg_._2333 and 47715__SBML_DOTfSBML_DOT__peg_._2334

79. O2 transport via diffusion
   O2 [extracellular] ⇌ O2 [cytosol]

80. Dipeptide transport via ABC system (gly-glu)
   H2O [cytosol] + ATP [cytosol] + gly-glu-L [extracellular] → ADP [cytosol] + Phosphate [cytosol] + H+ [cytosol] + gly-glu-L [cytosol]
   Genes: (47715__SBML_DOTfSBML_DOT__peg_._1723 or 47715__SBML_DOTfSBML_DOT__peg_._1849 or 47715__SBML_DOTfSBML_DOT__peg_._2359) or (47715__SBML_DOTfSBML_DOT__peg_._1721 or 47715__SBML_DOTfSBML_DOT__peg_._1852 or 47715__SBML_DOTfSBML_DOT__peg_._2361) or (47715__SBML_DOTfSBML_DOT__peg_._1724 or 47715__SBML_DOTfSBML_DOT__peg_._1850 or 47715__SBML_DOTfSBML_DOT__peg_._2360) or (47715__SBML_DOTfSBML_DOT__peg_._1720 or 47715__SBML_DOTfSBML_DOT__peg_._1948 or 47715__SBML_DOTfSBML_DOT__peg_._2178 or 47715__SBML_DOTfSBML_DOT__peg_._2293 or 47715__SBML_DOTfSBML_DOT__peg_._2294 or 47715__SBML_DOTfSBML_DOT__peg_._2363 or 47715__SBML_DOTfSBML_DOT__peg_._2364 or 47715__SBML_DOTfSBML_DOT__peg_._2951)

81. methanesulfonate transport via ABC system
   H2O [cytosol] + ATP [cytosol] + methanesulfonate [extracellular] → ADP [cytosol] + Phosphate [cytosol] + H+ [cytosol] + methanesulfonate [cytosol]
   Genes: 47715__SBML_DOTfSBML_DOT__peg_._1058

82. oligopeptide-transporting ATPase, EC 3.6.3.23, 3.A.1.5.-
   H2O [cytosol] + ATP [cytosol] + Ala-Gln [extracellular] → ADP [cytosol] + Phosphate [cytosol] + H+ [cytosol] + Ala-Gln [cytosol]
   Genes: (47715__SBML_DOTfSBML_DOT__peg_._1723 or 47715__SBML_DOTfSBML_DOT__peg_._1849 or 47715__SBML_DOTfSBML_DOT__peg_._2359) or (47715__SBML_DOTfSBML_DOT__peg_._1721 or 47715__SBML_DOTfSBML_DOT__peg_._1852 or 47715__SBML_DOTfSBML_DOT__peg_._2361) or (47715__SBML_DOTfSBML_DOT__peg_._1724 or 47715__SBML_DOTfSBML_DOT__peg_._1850 or 47715__SBML_DOTfSBML_DOT__peg_._2360) or (47715__SBML_DOTfSBML_DOT__peg_._1720 or 47715__SBML_DOTfSBML_DOT__peg_._1948 or 47715__SBML_DOTfSBML_DOT__peg_._2178 or 47715__SBML_DOTfSBML_DOT__peg_._2293 or 47715__SBML_DOTfSBML_DOT__peg_._2294 or 47715__SBML_DOTfSBML_DOT__peg_._2363 or 47715__SBML_DOTfSBML_DOT__peg_._2364 or 47715__SBML_DOTfSBML_DOT__peg_._2951)

83. Uracil permease, EC 2.A.40.-.-
   H+ [extracellular] + Uracil [extracellular] ⇌ H+ [cytosol] + Uracil [cytosol]
   Genes: 47715__SBML_DOTfSBML_DOT__peg_._1591

84. ATP phosphohydrolase (polar-amino-acid-importing), EC 3.6.3.21, 7.4.2.1
   H2O [cytosol] + ATP [cytosol] + L-Glutamine [extracellular] → ADP [cytosol] + Phosphate [cytosol] + L-Glutamine [cytosol] + H+ [cytosol]
   Genes: 47715__SBML_DOTfSBML_DOT__peg_._1456 or 47715__SBML_DOTfSBML_DOT__peg_._2120

85. Dipeptide transport via ABC system (met-ala), EC 3.A.1.5.-
   H2O [cytosol] + ATP [cytosol] + met-L-ala-L [extracellular] → ADP [cytosol] + Phosphate [cytosol] + H+ [cytosol] + met-L-ala-L [cytosol]
   Genes: (47715__SBML_DOTfSBML_DOT__peg_._1723 or 47715__SBML_DOTfSBML_DOT__peg_._1849 or 47715__SBML_DOTfSBML_DOT__peg_._2359) or (47715__SBML_DOTfSBML_DOT__peg_._1721 or 47715__SBML_DOTfSBML_DOT__peg_._1852 or 47715__SBML_DOTfSBML_DOT__peg_._2361) or (47715__SBML_DOTfSBML_DOT__peg_._1724 or 47715__SBML_DOTfSBML_DOT__peg_._1850 or 47715__SBML_DOTfSBML_DOT__peg_._2360) or (47715__SBML_DOTfSBML_DOT__peg_._1720 or 47715__SBML_DOTfSBML_DOT__peg_._1948 or 47715__SBML_DOTfSBML_DOT__peg_._2178 or 47715__SBML_DOTfSBML_DOT__peg_._2293 or 47715__SBML_DOTfSBML_DOT__peg_._2294 or 47715__SBML_DOTfSBML_DOT__peg_._2363 or 47715__SBML_DOTfSBML_DOT__peg_._2364 or 47715__SBML_DOTfSBML_DOT__peg_._2951)

86. Dipeptide transport via ABC system (gly-asn), EC 3.A.1.5.-
   H2O [cytosol] + ATP [cytosol] + gly-asn-L [extracellular] → ADP [cytosol] + Phosphate [cytosol] + H+ [cytosol] + gly-asn-L [cytosol]
   Genes: (47715__SBML_DOTfSBML_DOT__peg_._1723 or 47715__SBML_DOTfSBML_DOT__peg_._1849 or 47715__SBML_DOTfSBML_DOT__peg_._2359) or (47715__SBML_DOTfSBML_DOT__peg_._1721 or 47715__SBML_DOTfSBML_DOT__peg_._1852 or 47715__SBML_DOTfSBML_DOT__peg_._2361) or (47715__SBML_DOTfSBML_DOT__peg_._1724 or 47715__SBML_DOTfSBML_DOT__peg_._1850 or 47715__SBML_DOTfSBML_DOT__peg_._2360) or (47715__SBML_DOTfSBML_DOT__peg_._1720 or 47715__SBML_DOTfSBML_DOT__peg_._1948 or 47715__SBML_DOTfSBML_DOT__peg_._2178 or 47715__SBML_DOTfSBML_DOT__peg_._2293 or 47715__SBML_DOTfSBML_DOT__peg_._2294 or 47715__SBML_DOTfSBML_DOT__peg_._2363 or 47715__SBML_DOTfSBML_DOT__peg_._2364 or 47715__SBML_DOTfSBML_DOT__peg_._2951)

87. Potassium uptake, EC 1.A.1.-.-
   K+ [extracellular] ⇌ K+ [cytosol]
   Genes: 47715__SBML_DOTfSBML_DOT__peg_._1390

88. oligopeptide-transporting ATPase, EC 3.6.3.23, 3.A.1.5.-
   H2O [cytosol] + ATP [cytosol] + Ala-His [extracellular] → ADP [cytosol] + Phosphate [cytosol] + H+ [cytosol] + Ala-His [cytosol]
   Genes: (47715__SBML_DOTfSBML_DOT__peg_._1723 or 47715__SBML_DOTfSBML_DOT__peg_._1849 or 47715__SBML_DOTfSBML_DOT__peg_._2359) or (47715__SBML_DOTfSBML_DOT__peg_._1721 or 47715__SBML_DOTfSBML_DOT__peg_._1852 or 47715__SBML_DOTfSBML_DOT__peg_._2361) or (47715__SBML_DOTfSBML_DOT__peg_._1724 or 47715__SBML_DOTfSBML_DOT__peg_._1850 or 47715__SBML_DOTfSBML_DOT__peg_._2360) or (47715__SBML_DOTfSBML_DOT__peg_._1720 or 47715__SBML_DOTfSBML_DOT__peg_._1948 or 47715__SBML_DOTfSBML_DOT__peg_._2178 or 47715__SBML_DOTfSBML_DOT__peg_._2293 or 47715__SBML_DOTfSBML_DOT__peg_._2294 or 47715__SBML_DOTfSBML_DOT__peg_._2363 or 47715__SBML_DOTfSBML_DOT__peg_._2364 or 47715__SBML_DOTfSBML_DOT__peg_._2951)

89. thiamine transport via ABC system, EC 7.6.2.p
   H2O [cytosol] + ATP [cytosol] + Thiamin [extracellular] → ADP [cytosol] + Phosphate [cytosol] + H+ [cytosol] + Thiamin [cytosol]
   Genes: 47715__SBML_DOTfSBML_DOT__peg_._1939 and 47715__SBML_DOTfSBML_DOT__peg_._1940

90. Myo-inositol transporter 1
   H+ [extracellular] + L-Inositol [extracellular] ⇌ H+ [cytosol] + L-Inositol [cytosol]
   Genes: 47715__SBML_DOTfSBML_DOT__peg_._1511 or 47715__SBML_DOTfSBML_DOT__peg_._648

91. CO2 transporter via diffusion
   CO2 [extracellular] ⇌ CO2 [cytosol]

92. spermidine transport via ABC system, EC 3.6.3.31
   H2O [cytosol] + ATP [cytosol] + Spermidine [extracellular] → ADP [cytosol] + Phosphate [cytosol] + H+ [cytosol] + Spermidine [cytosol]

93. Pantothenate sodium symporter
   PAN [extracellular] + Na+ [extracellular] → PAN [cytosol] + Na+ [cytosol]

94. sulfate transport in via proton symport, EC 2.A.53.-.-
   Sulfate [extracellular] + H+ [extracellular] → Sulfate [cytosol] + H+ [cytosol]

95. NMN permease
   Nicotinamide ribonucleotide [extracellular] → Nicotinamide ribonucleotide [cytosol]

96. Heme transport via ABC system
   H2O [cytosol] + ATP [cytosol] + Heme [extracellular] → ADP [cytosol] + Phosphate [cytosol] + Heme [cytosol] + H+ [cytosol]

97. chlorideion transport out via diffusion
   Cl- [extracellular] → Cl- [cytosol]

98. Octadecanoate transport via proton symport
   H+ [extracellular] + ocdca [extracellular] → H+ [cytosol] + ocdca [cytosol]

99. L-tryptophan transport in via proton symport, EC 2.A.3.1.-
   L-Tryptophan [extracellular] + H+ [extracellular] → L-Tryptophan [cytosol] + H+ [cytosol]

100. Menaquinone transport
   Menaquinone 7 [extracellular] → Menaquinone 7 [cytosol]

101. ATP phosphohydrolase (polar-amino-acid-importing), EC 3.6.3.21, 3.A.1.3.-
   H2O [cytosol] + ATP [cytosol] + L-Arginine [extracellular] → ADP [cytosol] + Phosphate [cytosol] + L-Arginine [cytosol] + H+ [cytosol]

102. folate transport via proton simport
   H+ [extracellular] + Folate [extracellular] → H+ [cytosol] + Folate [cytosol]

103. calcium transport in/out via proton antiporter, EC 2.A.19.-.-
   Ca2+ [extracellular] + H+ [cytosol] → Ca2+ [cytosol] + H+ [extracellular]

104. nonpolar-amino-acid-transporting ATPase, EC 3.6.3.22
   H2O [cytosol] + ATP [cytosol] + L-Isoleucine [extracellular] → ADP [cytosol] + Phosphate [cytosol] + H+ [cytosol] + L-Isoleucine [cytosol]

105. nonpolar-amino-acid-transporting ATPase, EC 3.6.3.22
   H2O [cytosol] + ATP [cytosol] + L-Valine [extracellular] → ADP [cytosol] + Phosphate [cytosol] + H+ [cytosol] + L-Valine [cytosol]

106. Copper transport via ABC system
   H2O [cytosol] + ATP [cytosol] + Cu2+ [extracellular] → ADP [cytosol] + Phosphate [cytosol] + Cu2+ [cytosol] + H+ [cytosol]
   Genes: 47715__SBML_DOTfSBML_DOT__peg_._1468 or 47715__SBML_DOTfSBML_DOT__peg_._2742 or 47715__SBML_DOTfSBML_DOT__peg_._610

107. Copper-transporting ATPase, EC 3.6.3.-, 3.6.3.4, 3.A.3.-.-
   H2O [cytosol] + ATP [cytosol] + Cu2+ [cytosol] → ADP [cytosol] + Phosphate [cytosol] + Cu2+ [extracellular] + H+ [cytosol]
   Genes: 47715__SBML_DOTfSBML_DOT__peg_._1468 or 47715__SBML_DOTfSBML_DOT__peg_._2742 or 47715__SBML_DOTfSBML_DOT__peg_._610

108. Mg2+-importing ATPase, EC 3.6.3.2, 7.2.2.m
   H2O [cytosol] + ATP [cytosol] + Mg [extracellular] → ADP [cytosol] + Phosphate [cytosol] + H+ [cytosol] + Mg [cytosol]

109. magnesium transport in/out via permease (no H+), EC 1.A.35.-.-
   Mg [cytosol] ⇌ Mg [extracellular]
   Genes: 47715__SBML_DOTfSBML_DOT__peg_._874 or 47715__SBML_DOTfSBML_DOT__peg_._980

110. monosaccharide-transporting ATPase, EC 3.6.3.17
   H2O [cytosol] + ATP [cytosol] + D-Ribose [extracellular] → ADP [cytosol] + Phosphate [cytosol] + H+ [cytosol] + D-Ribose [cytosol]
   Genes: 47715__SBML_DOTfSBML_DOT__peg_._1928 and 47715__SBML_DOTfSBML_DOT__peg_._1929 and 47715__SBML_DOTfSBML_DOT__peg_._1930

111. D-ribose transport out via ABC system, EC 3.A.1.2.-
   H2O [cytosol] + ATP [cytosol] + D-Ribose [cytosol] → ADP [cytosol] + Phosphate [cytosol] + H+ [cytosol] + D-Ribose [extracellular]
   Genes: 47715__SBML_DOTfSBML_DOT__peg_._1928 and 47715__SBML_DOTfSBML_DOT__peg_._1929 and 47715__SBML_DOTfSBML_DOT__peg_._1930